tetrapyrrole biosynthesis I (from glutamate) in Akkermansia muciniphila
Subsystem of YL44 (AGStecher/OMM12-Resource), a genome-scale metabolic model of Akkermansia muciniphila. It holds 6 reactions and 5 genes.

reaction | equation | compartment | EC | gene rule | PMID
5-aminolevulinate hydro-lyase (adding 5-aminolevulinate and cyclizing; porphobilinogen-forming) | 2 5-Aminolevulinate → 2 H2O + H+ + Porphobilinogen | cytosol | 4.2.1.24 | QQR34324_1 | -
porphobilinogen:(4-[2-carboxyethyl]-3-[carboxymethyl]pyrrol-2-yl)methyltransferase (hydrolysing) | H2O + 4 Porphobilinogen → 4 NH3 + Hydroxymethylbilane | cytosol | 2.5.1.61, 4.3.1.8 | - | -
Hydroxymethylbilane hydro-lyase(cyclizing) | Hydroxymethylbilane ⇌ H2O + UroporphyrinogenIII | cytosol | 4.2.1.75 | QQR34387_1 | -
(S)-4-Amino-5-oxopentanoate 4,5-aminomutase | 5-Aminolevulinate ⇌ L-Glutamate1-semialdehyde | cytosol | 5.4.3.8 | QQR32553_1 | -
L-glutamate-semialdehyde: NADP+ oxidoreductase(L-glutamyl-tRNA(Glu)-forming) | H+ + NADPH + L-Glutamyl-tRNA-Glu → NADP + L-Glutamate1-semialdehyde + tRNA-Glu | cytosol | 1.2.1.70 | QQR32255_1 | -
L-Glutamate:tRNA(Glu) ligase (AMP-forming) | ATP + L-Glutamate + tRNA-Glu → PPi + H+ + AMP + L-Glutamyl-tRNA-Glu | cytosol | 6.1.1.17 | QQR33976_1 | -

Genes: QQR34324_1, QQR32553_1, QQR34387_1, QQR32255_1, QQR33976_1